One subsystem of Lactobacillus plantarum strain 80 (Tjmoutinho/Lactobacillus), a genome-scale metabolic model of Lactiplantibacillus plantarum: 3 reactions and 4 genes.
The model file names no subsystems; reactions are grouped by the subsystem or pathway that their identifiers have in BiGG, VMH, KEGG or MetaCyc, so a group may be only a fragment of its pathway.

1. 2-phenylacetamide amidohydrolase, EC 3.5.1.4
   H2O + H+ + 2-Phenylacetamide <=> NH3 + PACT  (cytosol)
   Genes: 1590_._157_._peg_._458

2. acetaldehyde:NAD+ oxidoreductase (CoA-acetylating), EC 1.2.1.10
   NAD + CoA + Acetaldehyde <=> NADH + Acetyl-CoA + H+  (cytosol)
   Genes: 1590_._157_._peg_._2096 or 1590_._157_._peg_._362

3. L-Phenylalanine:2-oxoglutarate aminotransferase, EC 2.6.1.1, 2.6.1.5, 2.6.1.57
   2-Oxoglutarate + L-Phenylalanine <=> L-Glutamate + Phenylpyruvate  (cytosol)
   Genes: 1590_._157_._peg_._2724

Genes: 1590_._157_._peg_._458, 1590_._157_._peg_._2096, 1590_._157_._peg_._362, 1590_._157_._peg_._2724

Subsystem: Phenylalanine metabolism